Nucleotide Metabolism in an organism or community that the file does not name
Subsystem of NP_bin_48_pep (JianfengLiu1/Biohydrogen_GEMs_iMeta), a genome-scale metabolic model of an organism or community that the file does not name. It holds 36 reactions and 7 genes.
The model file names no subsystems; reactions are grouped by the subsystem or pathway that their identifiers have in BiGG, VMH, KEGG or MetaCyc, so a group may be only a fragment of its pathway.

1. Adenylate kinase (Inorganic triphosphate) (ADK2), EC 2.7.4.3
   AMP + Inorganic triphosphate <-> ADP + Diphosphate  (cytosol)
   Genes: NP_bin_48_GM001043

2. Adenylate kinase (Inorganic triphosphate) (ADK2_1)
   AMP + Inorganic triphosphate <-> ADP + Diphosphate  (cytosol)
   Genes: NP_bin_48_GM001043

3. DTTP cytidine 5'-phosphotransferase (CDDTPP)
   Cytidine + DTTP <-> CMP + DTDP + H+  (cytosol)
   Genes: NP_bin_48_GM000577

4. NAD kinase dTTP (NADKd)
   DTTP + NAD+ <-> DTDP + NADP+ + H+  (cytosol)
   Genes: NP_bin_48_GM001098

5. Cytidine kinase (ATP) (CYTDK1_1)
   ATP + Cytidine -> ADP + CMP + H+  (cytosol)
   Genes: NP_bin_48_GM000577

6. Cytidine kinase (GTP) (CYTDK2_1)
   Cytidine + GTP -> CMP + GDP + H+  (cytosol)
   Genes: NP_bin_48_GM000577

7. Cytidylate kinase (dCMP,dGTP) (CYTK11_1)
   Cytidine + DGTP <-> CMP + DGDP + H+  (cytosol)
   Genes: NP_bin_48_GM000577

8. DATP cytidine 5'-phosphotransferase (DACTPP)
   Cytidine + DATP -> CMP + DADP + H+  (cytosol)
   Genes: NP_bin_48_GM000577

9. DATP uridine 5'-phosphotransferase (DAUPP)
   DATP + Uridine -> DADP + UMP + H+  (cytosol)
   Genes: NP_bin_48_GM000577

10. DCTP cytidine 5'-phosphotransferase (DCPP)
   Cytidine + DCTP -> CMP + DCDP + H+  (cytosol)
   Genes: NP_bin_48_GM000577

11. DGTP uridine 5'-phosphotransferase (DGUPP)
   DGTP + Uridine -> DGDP + UMP + H+  (cytosol)
   Genes: NP_bin_48_GM000577

12. Deoxyribokinase (DRBK_1)
   ATP + Deoxyribose -> 2-Deoxy-D-ribose 5-phosphate + ADP + H+  (cytosol)
   Genes: NP_bin_48_GM000367

13. DTTP uridine 5'-phosphotransferase (DTUPP)
   DTTP + Uridine -> DTDP + UMP + H+  (cytosol)
   Genes: NP_bin_48_GM000577

14. DUTP cytidine 5'-phosphotransferase (DUCYTP)
   Cytidine + DUTP -> CMP + DUDP + H+  (cytosol)
   Genes: NP_bin_48_GM000577

15. Deoxyuridine phosphorylase (DURIPP_1)
   Deoxyuridine + Phosphate <-> 2-Deoxy-D-ribose 1-phosphate + Uracil  (cytosol)
   Genes: NP_bin_48_GM001223

16. Purine-nucleoside phosphorylase (Deoxyadenosine) (PUNP2_1)
   Deoxyadenosine + Phosphate <-> 2-Deoxy-D-ribose 1-phosphate + Adenine  (cytosol)
   Genes: NP_bin_48_GM001223

17. Purine-nucleoside phosphorylase (Deoxyguanosine) (PUNP4_1)
   Deoxyguanosine + Phosphate <-> 2-Deoxy-D-ribose 1-phosphate + Guanine  (cytosol)
   Genes: NP_bin_48_GM001223

18. Purine-nucleoside phosphorylase (Deoxyinosine) (PUNP6_1)
   Deoxyinosine + Phosphate <-> 2-Deoxy-D-ribose 1-phosphate + Hypoxanthine  (cytosol)
   Genes: NP_bin_48_GM001223

19. Purine-nucleoside phosphorylase (Inosine) (PUNP5_1)
   Inosine + Phosphate <-> Hypoxanthine + Alpha-D-Ribose 1-phosphate  (cytosol)
   Genes: NP_bin_48_GM001223

20. Purine-nucleoside phosphorylase (Adenosine) (PUNP1_1)
   Adenosine + Phosphate <-> Adenine + Alpha-D-Ribose 1-phosphate  (cytosol)
   Genes: NP_bin_48_GM001223

21. Purine-nucleoside phosphorylase (Xanthosine) (PUNP7_1)
   Phosphate + Xanthosine <-> Alpha-D-Ribose 1-phosphate + Xanthine  (cytosol)
   Genes: NP_bin_48_GM001223

22. DUTP uridine 5'-phosphotransferase (DUUPP)
   DUTP + Uridine -> DUDP + UMP + H+  (cytosol)
   Genes: NP_bin_48_GM000577

23. Nucleoside triphosphate pyrophosphorylase (ditp) (NTPP10_1)
   DITP(4-) + H2O -> DIMP C10H12N4O7P + Diphosphate + H+  (cytosol)
   Genes: NP_bin_48_GM000043

24. Nucleoside triphosphate pyrophosphorylase (xtp) (NTPP11_1)
   H2O + XTP -> Diphosphate + Xanthosine 5'-phosphate + H+  (cytosol)
   Genes: NP_bin_48_GM000043

25. Nucleoside triphosphate pyrophosphorylase (dgtp) (NTPP1_1)
   DGTP + H2O -> DGMP + Diphosphate + H+  (cytosol)
   Genes: NP_bin_48_GM000043

26. Nucleoside triphosphate pyrophosphorylase (gtp) (NTPP2_1)
   GTP + H2O -> GMP + Diphosphate + H+  (cytosol)
   Genes: NP_bin_48_GM000043

27. Nucleoside triphosphate pyrophosphorylase (utp) (NTPP8_1)
   H2O + UTP -> Diphosphate + UMP + H+  (cytosol)
   Genes: NP_bin_48_GM000043

28. Nucleoside triphosphate pyrophosphorylase (itp) (NTPP9_1)
   H2O + ITP -> IMP + Diphosphate + H+  (cytosol)
   Genes: NP_bin_48_GM000043

29. Purine-nucleoside phosphorylase (Guanosine) (PUNP3_1)
   Guanosine + Phosphate -> Guanine + Alpha-D-Ribose 1-phosphate  (cytosol)
   Genes: NP_bin_48_GM001223

30. UTP cytidine 5'-phosphotransferase (UCPP)
   Cytidine + UTP -> CMP + UDP + H+  (cytosol)
   Genes: NP_bin_48_GM000577

31. DCTP uridine 5'-phosphotransferase (UDCTPP)
   DCTP + Uridine -> DCDP + UMP + H+  (cytosol)
   Genes: NP_bin_48_GM000577

32. UTP uridine 5'-phosphotransferase (UDUPP)
   Uridine + UTP -> UDP + UMP + H+  (cytosol)
   Genes: NP_bin_48_GM000577

33. Uridine kinase (ATP:Uridine) (URIK1_1)
   ATP + Uridine -> ADP + UMP + H+  (cytosol)
   Genes: NP_bin_48_GM000577

34. Uridine kinase (GTP:Uridine) (URIK2_1)
   GTP + Uridine -> GDP + UMP + H+  (cytosol)
   Genes: NP_bin_48_GM000577

35. Uridine kinase (ITP:Uridine) (URIK3_1)
   ITP + Uridine -> IDP + UMP + H+  (cytosol)
   Genes: NP_bin_48_GM000577

36. ITP cytidine 5'-phosphotransferase (UUPP)
   Cytidine + ITP -> CMP + IDP + H+  (cytosol)
   Genes: NP_bin_48_GM000590